Zeatin biosynthesis in Yersinia enterocolitica serotype O:8 / biotype 1B (strain 8081)
Subsystem of Path2Models BMID000000141008, a genome-scale metabolic model of Yersinia enterocolitica serotype O:8 / biotype 1B (strain 8081). It holds 1 reaction and 1 gene.
The model assigns no subsystems; reactions are grouped by the KEGG pathway of their KEGG reaction, so a group may be only a fragment of its pathway. Arrows are two-way because the pipeline did not curate directions.

reaction | equation | compartment | EC | gene rule | PMID
delta2-isopentenyl-diphosphate:tRNA isopentenyltransferase | Dimethylallyl diphosphate + polynucleotide <-> diphosphate(3-) + tRNA containing 6-isopentenyladenosine | intracellular | 2.5.1.75, 2.5.1.8 | YE0376 | -